AGORA2 Streptococcus agalactiae FSL C1 494: Heme synthesis
Organism: Streptococcus agalactiae FSL C1 494
7 reactions and 1 gene.

reaction | equation | compartment | EC | gene rule | PMID
FCLTc: Ferrochelatase, Cytosol | Fe2+ + Protoporphyrin -> 2 proton + Protoheme | cytosol | - | - | -
G1SAT: glutamate-1-semialdehyde aminotransferase | L-Glutamate 1-semialdehyde <-> 5-Amino-4-oxopentanoate | cytosol | 5.4.3.8 | - | -
PPBNGS: Porphobilinogen Synthase | 2 5-Amino-4-oxopentanoate -> 2 Water + proton + Porphobilinogen | cytosol | 4.2.1.24 | - | -
HMBS: Hydroxymethylbilane Synthase | Water + 4 Porphobilinogen -> Hydroxymethylbilane + 4 Ammonium | cytosol | 2.5.1.61, 4.3.1.8 | - | -
UPP3S: Uroporphyrinogen-Iii Synthase | Hydroxymethylbilane -> Water + Uroporphyrinogen III | cytosol | 4.2.1.75 | - | -
UPPDC1: Uroporphyrinogen Decarboxylase (Uroporphyrinogen Iii) | 4 proton + Uroporphyrinogen III -> 4 Carbon dioxide + Coproporphyrinogen III | cytosol | 4.1.1.37 | - | -
CPPPGO: Coproporphyrinogen Oxidase (O2 Required) | Coproporphyrinogen III + 2 proton + O2 -> 2 Carbon dioxide + 2 Water + Protoporphyrinogen IX | cytosol | 1.3.3.3 | SAG0024_RS113630 | -